Aminoacyl-tRNA biosynthesis in Bacteroides sp. An19 & An51A & An269 & An279 & CAG:702 (metagenomic species pangenome msp_0349)
Subsystem of Gut microbiome atlas model msp_0349, a genome-scale metabolic model of Bacteroides sp. An19 & An51A & An269 & An279 & CAG:702 (metagenomic species pangenome msp_0349). It holds 18 reactions.
The model file names no subsystems; reactions are grouped by the subsystem or pathway that their identifiers have in BiGG, VMH, KEGG or MetaCyc, so a group may be only a fragment of its pathway.

- ATP + H+ + L-Tyrosine + tRNA(Tyr) => PPi + AMP + L-Tyrosyl-tRNA(Tyr) in the cytosol. L-Tyrosine:tRNA(Tyr) ligase (AMP-forming) (EC 6.1.1.1), no gene assigned.
- ATP + L-Alanine + H+ + tRNA(Ala) => PPi + AMP + L-Alanyl-tRNA in the cytosol. L-Alanine:tRNA(Ala) ligase (AMP-forming) (EC 6.1.1.7), no gene assigned.
- ATP + L-Arginine + H+ + tRNA(Arg) => PPi + AMP + L-Arginyl-tRNA in the cytosol. L-Arginine:tRNA(Arg) ligase (AMP-forming) (EC 6.1.1.19), no gene assigned.
- ATP + H+ + L-Asparagine + tRNA(Asn) => PPi + AMP + Asn-tRNA(Asn) in the cytosol. L-Asparagine:tRNA(Asn) ligase (AMP-forming) (EC 6.1.1.22), no gene assigned.
- ATP + H+ + L-Cysteine + tRNA(Cys) => PPi + AMP + L-Cysteinyl-tRNA(Cys) in the cytosol. L-Cysteine:tRNA(Cys) ligase (AMP-forming) (EC 6.1.1.16), no gene assigned.
- ATP + L-Glutamine + H+ + tRNA(Gln) => PPi + AMP + Gln-tRNA(Gln) in the cytosol. L-Glutamine:tRNA(Gln) ligase (AMP-forming) (EC 6.1.1.18), no gene assigned.
- ATP + Glycine + H+ + tRNA(Gly) => PPi + AMP + Glycyl-tRNA(Gly) in the cytosol. Glycine:tRNA(Gly) ligase (AMP-forming) (EC 6.1.1.14), no gene assigned.
- ATP + H+ + L-Histidine + tRNA(His) => PPi + AMP + L-Histidyl-tRNA(His) in the cytosol. L-Histidine:tRNA(His) ligase (AMP-forming) (EC 6.1.1.21), no gene assigned.
- ATP + H+ + L-Isoleucine + tRNA(Ile) => PPi + AMP + L-Isoleucyl-tRNA(Ile) in the cytosol. L-Isoleucine:tRNA(Ile) ligase (AMP-forming) (EC 6.1.1.5), no gene assigned.
- ATP + H+ + L-Leucine + tRNA(Leu) => PPi + AMP + L-Leucyl-tRNA in the cytosol. L-Leucine:tRNA(Leu) ligase (AMP-forming) (EC 6.1.1.4), no gene assigned.
- ATP + L-Methionine + H+ + tRNA(Met) => PPi + AMP + L-Methionyl-tRNA in the cytosol. L-Methionine:tRNAMet ligase (AMP-forming) (EC 6.1.1.10), no gene assigned.
- ATP + L-Phenylalanine + H+ + tRNA(Phe) => PPi + AMP + L-Phenylalanyl-tRNA(Phe) in the cytosol. L-Phenylalanine:tRNA(Ala) ligase (AMP-forming) (EC 6.1.1.20), no gene assigned.
- ATP + H+ + L-Proline + tRNA(Pro) => PPi + AMP + L-Prolyl-tRNA(Pro) in the cytosol. L-Proline:tRNA(Pro) ligase (AMP-forming) (EC 6.1.1.15), no gene assigned.
- ATP + L-Serine + tRNA(Ser) => PPi + AMP + L-Seryl-tRNA(Ser) in the cytosol. L-Serine:tRNA(Ser) ligase (AMP-forming) (EC 6.1.1.11), no gene assigned.
- ATP + L-Threonine + tRNA(Thr) => PPi + AMP + L-Threonyl-tRNA(Thr) in the cytosol. L-Threonine:tRNA(Thr) ligase (AMP-forming) (EC 6.1.1.3), no gene assigned.
- ATP + L-Tryptophan + H+ + tRNA(Trp) => PPi + AMP + L-Tryptophanyl-tRNA(Trp) in the cytosol. L-Tryptophan -tRNA(Trp) ligase (AMP-forming) (EC 6.1.1.2), no gene assigned.
- ATP + H+ + L-Valine + tRNA(Val) => PPi + AMP + L-Valyl-tRNA(Val) in the cytosol. L-Valine:tRNAVal ligase (AMP-forming) (EC 6.1.1.9), no gene assigned.
- ATP + L-Aspartate + H+ + tRNA(Asp) => PPi + AMP + L-Aspartyl-tRNA(Asp) in the cytosol. L-Aspartate:tRNA(Asp) ligase (AMP-forming) (EC 6.1.1.12, 6.1.1.23), no gene assigned.